Glycerolipid metabolism in Haemophilus influenzae
Subsystem of 727.972 (emmamglass/Bacterial_Pathogens_GENRE_Database), a genome-scale metabolic model of Haemophilus influenzae. It holds 6 reactions and 10 genes.
The model file names no subsystems; reactions are grouped by the subsystem or pathway that their identifiers have in BiGG, VMH, KEGG or MetaCyc, so a group may be only a fragment of its pathway.
The model names genes by KEGG entries, such as cohn:KCTCHS21_57100. These are probably homologs, not this organism's own genes.

reaction | equation | compartment | EC | gene rule | PMID
rxn06850_c: Phosphatidylglycerol:Membrane-Derived-Oligosaccharide-D-Glucose Glycerophosphotransferase | Phosphatidylglycerol + Diglucosyl-diacylglycerol ⇌ Glycerophosphoglycoglycerolipid + 1,2-Diacyl-sn-glycerol | cytosol | 2.7.8.20 | cohn:KCTCHS21_57100 or bbev:BBEV_0094 or rub:GBA63_06605 | -
rxn06139_c: ATP:1,2-diacylglycerol 3-phosphotransferase | ATP + 1,2-Diacyl-sn-glycerol ⇌ ADP + H+ + 1,2-diacyl-sn-glycerol 3-phosphate | cytosol | 2.7.1.107 | hin:HI0335 | -
rxn06140_c: Acyl-Coa:1-Acyl-Sn-Glycerol-3-Phosphate 2-O-Acyltransferase | 1,2-diacyl-sn-glycerol 3-phosphate + CoA + 2 H+ ⇌ 1-Acyl-sn-glycerol 3-phosphate + Acyl-CoA | cytosol | 2.3.1.51 | hif:HIBPF_15750 | -
rxn05901_c: acyl-CoA:sn-glycerol-3-phosphate 1-O-acyltransferase | H+ + Glycerol-3-phosphate + Acyl-CoA ⇌ CoA + 1-Acyl-sn-glycerol 3-phosphate | cytosol | 2.3.1.15 | hin:HI0748 or apl:APL_1385 or hin:HI0266 | -
rxn15667_c: Monoacylglycerol Acylhydrolase | Glyceride + H2O ⇌ Carboxylic acid + H+ + Glycerol | cytosol | 3.1.1.23, 3.1.1.79 | dfd:Desfe_0908 | -
rxn00615_c: ATP:glycerol 3-phosphotransferase | Glycerol + ATP ⇌ ADP + H+ + Glycerol-3-phosphate | cytosol | 2.7.1.30 | hin:HI0691 | -

Genes: hif:HIBPF_15750, hin:HI0691, hin:HI0748, apl:APL_1385, hin:HI0266, cohn:KCTCHS21_57100, bbev:BBEV_0094, rub:GBA63_06605, hin:HI0335, dfd:Desfe_0908